A KEGG organism pathway
Organism: Synechocystis sp. PCC 6714 (Prokaryotes > Bacteria > Cyanobacteriota > Synechocystis)
Derived from the reference map by orthology, which does not show that the pathway is active here.

Reaction sequence 1:
1) D-Glucose 1-phosphate => dTDP-glucose. dTTP + D-Glucose 1-phosphate <=> Diphosphate + dTDP-glucose (R02328, EC 2.7.7.24). Catalysed by glucose-1-phosphate thymidylyltransferase: rfbA (D082_05300).
2) dTDP-glucose => dTDP-4-oxo-6-deoxy-D-glucose. dTDP-glucose <=> dTDP-4-oxo-6-deoxy-D-glucose + H2O (R06513, EC 4.2.1.46). Catalysed by dTDP-glucose 4,6-dehydratase: rfbB (D082_07880).
3) dTDP-4-oxo-6-deoxy-D-glucose <=> dTDP-4-dehydro-beta-L-rhamnose (R06514, EC 5.1.3.13). Catalysed by dTDP-4-dehydrorhamnose 3,5-epimerase: rfbC (D082_26680).
4) dTDP-4-dehydro-beta-L-rhamnose => dTDP-L-rhamnose. dTDP-L-rhamnose + NADP+ <=> dTDP-4-dehydro-beta-L-rhamnose + NADPH + H+ (R02777, EC 1.1.1.133). Catalysed by dTDP-4-dehydrorhamnose reductase: rfbD (D082_20390).

This pathway is Polyketide sugar unit biosynthesis - Synechocystis sp. PCC 6714.
KEGG pathway syj00523
Class: Metabolism > Metabolism of terpenoids and polyketides

Modules complete in this genome:
  dTDP-L-Rha biosynthesis, Glc-1P => dTDP-L-Rha (M00793)
